# Sulfur metabolism - Bifidobacterium longum DJO10A
KEGG pathway blj00920
Organism: Bifidobacterium longum DJO10A (Prokaryotes > Bacteria > Actinomycetota > Bifidobacterium)
Projected from a reference pathway through KEGG orthologs, so not all of it need apply to this organism.
Class: Metabolism > Energy metabolism

Reactions
O-Succinyl-L-homoserine + Hydrogen sulfide => Succinate + L-Homocysteine. O-Succinyl-L-homoserine + Hydrogen sulfide <=> L-Homocysteine + Succinate (R01288, EC 2.5.1.48). Catalysed by cystathionine gamma-synthase: metC3 (BLD_0913).
L-Homoserine => O-Succinyl-L-homoserine. Succinyl-CoA + L-Homoserine <=> CoA + O-Succinyl-L-homoserine (R01777, EC 2.3.1.46). Catalysed by homoserine O-succinyltransferase/O-acetyltransferase: metA (BLD_1130).
